A KEGG organism pathway
Organism: Aminobacter sp. MDW-2 (Prokaryotes > Bacteria > Alphaproteobacteria > Aminobacter)
Projected from a reference pathway through KEGG orthologs, so not all of it need apply to this organism.
Only part of this genome's gene assignments is listed here.

## Reactions
3-Phospho-D-glycerate <=> 3-Phosphonooxypyruvate. 3-Phospho-D-glycerate + NAD+ <=> 3-Phosphonooxypyruvate + NADH + H+ (R01513, EC 1.1.1.95). Catalysed by D-3-phosphoglycerate dehydrogenase / 2-oxoglutarate reductase: H5P29_07785.
Choline => Betaine aldehyde. Choline + Acceptor <=> Betaine aldehyde + Reduced acceptor (R01025, EC 1.1.99.1). Catalysed by choline dehydrogenase: betA (H5P29_24510).
[Protein]-S8-aminomethyldihydrolipoyllysine + Tetrahydrofolate <=> Dihydrolipoylprotein + 5,10-Methylenetetrahydrofolate + Ammonia (R04125, EC 2.1.2.10). Catalysed by glycine cleavage system T protein (aminomethyltransferase): gcvT (H5P29_13755), gcvT (H5P29_18100).
Glycine => 5-Aminolevulinate. Succinyl-CoA + Glycine <=> 5-Aminolevulinate + CoA + CO2 (R00830, EC 2.3.1.37). Catalysed by 5-aminolevulinate synthase: hemA (H5P29_27600).

Name of this pathway: Glycine, serine and threonine metabolism - Aminobacter sp. MDW-2
KEGG pathway amiw00260
Class: Metabolism > Amino acid metabolism

Serine is derived from 3-phospho-D-glycerate, an intermediate of glycolysis, and glycine is derived from serine. Threonine is an essential amino acid, which animals cannot synthesize. In bacteria and plants, threonine is derived from aspartate.
